# 2-Oxocarboxylic acid metabolism - Helicobacter pylori F57
KEGG pathway hex01210
Organism: Helicobacter pylori F57 (Prokaryotes > Bacteria > Campylobacterota > Helicobacter)
Projected from a reference pathway through KEGG orthologs, so not all of it need apply to this organism.
Class: Pathway map

2-Oxocarboxylic acids, also called 2-oxo acids and alpha-keto acids, are the most elementary set of metabolites that includes pyruvate (2-oxopropanoate), 2-oxobutanoate, oxaloacetate (2-oxosuccinate) and 2-oxoglutarate. This diagram illustrates the architecture of chain extension and modification reaction modules for 2-oxocarboxylic acids. The chain extension module RM001 is a tricarboxylic pathway where acetyl-CoA derived carbon is used to extend the chain length by one. The chain modification modules RM002 (including RM032) and RM033, together with a reductive amination step (RC00006 or RC00036), generate basic and branched-chain amino acids, respectively. The modification module RM030 is used in the biosynthesis of glucosinolates, a class of plant secondary metabolites, for conversion to oxime followed by addition of thio-glucose moiety. Furthermore, the chain extension from 2-oxoadipate to 2-oxosuberate is followed by coenzyme B biosynthesis in methonogenic archaea.

Citrate cycle, first carbon oxidation, oxaloacetate => 2-oxoglutarate (module M00010, complete in this genome):
(1) Oxaloacetate + Acetyl-CoA => Citrate. Citrate + CoA <=> Acetyl-CoA + H2O + Oxaloacetate (R00351, EC 2.3.3.1). Catalysed by citrate synthase: gltA (HPF57_1318).
(2) Citrate => Isocitrate. Citrate <=> cis-Aconitate + H2O (R01325, EC 4.2.1.3). Catalysed by aconitate hydratase 2 / 2-methylisocitrate dehydratase: acnB (HPF57_0801). Then: Isocitrate <=> cis-Aconitate + H2O (R01900, EC 4.2.1.3). Catalysed by aconitate hydratase 2 / 2-methylisocitrate dehydratase: acnB. Alternatively: Citrate <=> Isocitrate (R01324, EC 4.2.1.3). Catalysed by aconitate hydratase 2 / 2-methylisocitrate dehydratase: acnB.
(3) Isocitrate => 2-Oxoglutarate. Isocitrate + NADP+ <=> Oxalosuccinate + NADPH + H+ (R01899, EC 1.1.1.42). Catalysed by isocitrate dehydrogenase: icd (HPF57_1317). Then: Oxalosuccinate <=> 2-Oxoglutarate + CO2 (R00268, EC 1.1.1.42). Catalysed by isocitrate dehydrogenase: icd. Alternatively: Isocitrate + NADP+ <=> 2-Oxoglutarate + CO2 + NADPH + H+ (R00267, EC 1.1.1.42). Catalysed by isocitrate dehydrogenase: icd.

Valine/isoleucine biosynthesis, pyruvate => valine / 2-oxobutanoate => isoleucine (module M00019, partly present):
(1) Pyruvate => (S)-2-Acetolactate. Reaction R00226. No gene is listed for this step.
(2) (S)-2-Acetolactate <=> 3-Hydroxy-3-methyl-2-oxobutanoic acid (R05071, EC 1.1.1.86). Catalysed by ketol-acid reductoisomerase: ilvC (HPF57_0383).
(3) 3-Hydroxy-3-methyl-2-oxobutanoic acid => (R)-2,3-Dihydroxy-3-methylbutanoate. (R)-2,3-Dihydroxy-3-methylbutanoate + NADP+ <=> 3-Hydroxy-3-methyl-2-oxobutanoic acid + NADPH + H+ (R04440, EC 1.1.1.86). Catalysed by ketol-acid reductoisomerase: ilvC.
  Alternative to steps 2-3: (S)-2-Acetolactate => (R)-2,3-Dihydroxy-3-methylbutanoate. (R)-2,3-Dihydroxy-3-methylbutanoate + NADP+ <=> (S)-2-Acetolactate + NADPH + H+ (R04439, EC 1.1.1.86). Catalysed by ketol-acid reductoisomerase: ilvC.
(4) (R)-2,3-Dihydroxy-3-methylbutanoate => 3-Methyl-2-oxobutanoic acid. Reaction R04441. No gene is listed for this step.
(5) 3-Methyl-2-oxobutanoic acid <=> L-Valine. L-Valine + 2-Oxoglutarate <=> 3-Methyl-2-oxobutanoic acid + L-Glutamate (R01214, EC 2.6.1.42). Catalysed by branched-chain amino acid aminotransferase: ilvE (HPF57_1383).
(6) New starting compound: 2-Oxobutanoate => (S)-2-Aceto-2-hydroxybutanoate. Reaction R08648. No gene is listed for this step.
(7) (S)-2-Aceto-2-hydroxybutanoate <=> (R)-3-Hydroxy-3-methyl-2-oxopentanoate (R05069, EC 1.1.1.86). Catalysed by ketol-acid reductoisomerase: ilvC.
(8) (R)-3-Hydroxy-3-methyl-2-oxopentanoate => (R)-2,3-Dihydroxy-3-methylpentanoate. (R)-2,3-Dihydroxy-3-methylpentanoate + NADP+ <=> (R)-3-Hydroxy-3-methyl-2-oxopentanoate + NADPH + H+ (R05068, EC 1.1.1.86). Catalysed by ketol-acid reductoisomerase: ilvC.
(9) (R)-2,3-Dihydroxy-3-methylpentanoate => (S)-3-Methyl-2-oxopentanoic acid. Reaction R05070. No gene is listed for this step.
(10) (S)-3-Methyl-2-oxopentanoic acid <=> L-Isoleucine. L-Isoleucine + 2-Oxoglutarate <=> (S)-3-Methyl-2-oxopentanoic acid + L-Glutamate (R02199, EC 2.6.1.42). Catalysed by branched-chain amino acid aminotransferase: ilvE.

Further reactions:
  L-Aspartate => 4-Phospho-L-aspartate. ATP + L-Aspartate <=> ADP + 4-Phospho-L-aspartate (R00480, EC 2.7.2.4). Catalysed by aspartate kinase: lysC (HPF57_1188).
  4-Phospho-L-aspartate => L-Aspartate 4-semialdehyde. L-Aspartate 4-semialdehyde + Orthophosphate + NADP+ <=> 4-Phospho-L-aspartate + NADPH + H+ (R02291, EC 1.2.1.11). Catalysed by aspartate-semialdehyde dehydrogenase: asd (HPF57_1152).
  Links 2-Oxoglutarate + L-Phenylalanine and L-Glutamate + Phenylpyruvate. L-Phenylalanine + 2-Oxoglutarate <=> Phenylpyruvate + L-Glutamate (R00694, EC 2.6.1.1). Catalysed by aspartate aminotransferase: aspB (HPF57_0694).
  Links 2-Oxoglutarate + L-Tyrosine and L-Glutamate + 3-(4-Hydroxyphenyl)pyruvate. L-Tyrosine + 2-Oxoglutarate <=> 3-(4-Hydroxyphenyl)pyruvate + L-Glutamate (R00734, EC 2.6.1.1). Catalysed by aspartate aminotransferase: aspB.
  2-Oxoglutarate => Succinyl-CoA. 2 Reduced ferredoxin + Succinyl-CoA + CO2 + 2 H+ <=> 2 Oxidized ferredoxin + 2-Oxoglutarate + CoA (R01197, EC 1.2.7.11, 1.2.7.3). Catalysed by 2-oxoglutarate/2-oxoacid ferredoxin oxidoreductase subunit alpha: oorA (HPF57_0615); 2-oxoglutarate/2-oxoacid ferredoxin oxidoreductase subunit beta: oorB (HPF57_0616); 2-oxoglutarate ferredoxin oxidoreductase subunit delta: oorD (HPF57_0614); 2-oxoglutarate ferredoxin oxidoreductase subunit gamma: oorC (HPF57_0617).
  Pyruvate => Acetyl-CoA. 2 Reduced ferredoxin + Acetyl-CoA + CO2 + 2 H+ <=> 2 Oxidized ferredoxin + Pyruvate + CoA (R01196, EC 1.2.7.1, 1.2.7.11). Catalysed by pyruvate ferredoxin oxidoreductase alpha subunit: porA (HPF57_1073); pyruvate ferredoxin oxidoreductase beta subunit: porB (HPF57_1074); pyruvate ferredoxin oxidoreductase delta subunit: porD (HPF57_1072); pyruvate ferredoxin oxidoreductase gamma subunit: porG (HPF57_1071); 2-oxoglutarate/2-oxoacid ferredoxin oxidoreductase subunit alpha: oorA; 2-oxoglutarate/2-oxoacid ferredoxin oxidoreductase subunit beta: oorB.
  Pyruvate => Acetyl-CoA. Pyruvate + CoA + Oxidized flavodoxin <=> Acetyl-CoA + CO2 + Reduced flavodoxin (R10866, EC 1.2.8.1). Catalysed by pyruvate synthase (flavodoxin) subunit A: porA; pyruvate synthase (flavodoxin) subunit B: porB; pyruvate synthase (flavodoxin) subunit C: porG; pyruvate synthase (flavodoxin) subunit D: porD.
  2-Oxobutanoate => Propanoyl-CoA. 2 Oxidized ferredoxin + 2-Oxobutanoate + CoA <=> 2 Reduced ferredoxin + Propanoyl-CoA + CO2 + 2 H+ (R01199, EC 1.2.7.1). Catalysed by pyruvate ferredoxin oxidoreductase alpha subunit: porA; pyruvate ferredoxin oxidoreductase beta subunit: porB; pyruvate ferredoxin oxidoreductase delta subunit: porD; pyruvate ferredoxin oxidoreductase gamma subunit: porG.
  2-Oxobutanoate <=> (S)-2-Aminobutanoate. (S)-2-Aminobutanoate + 2-Oxoglutarate <=> 2-Oxobutanoate + L-Glutamate (R10991, EC 2.6.1.42). Catalysed by branched-chain amino acid aminotransferase: ilvE.
  Oxaloacetate <=> L-Aspartate. L-Aspartate + 2-Oxoglutarate <=> Oxaloacetate + L-Glutamate (R00355, EC 2.6.1.1). Catalysed by aspartate aminotransferase: aspB.
  4-Methyl-2-oxopentanoate <=> L-Leucine. L-Leucine + 2-Oxoglutarate <=> 4-Methyl-2-oxopentanoate + L-Glutamate (R01090, EC 2.6.1.42). Catalysed by branched-chain amino acid aminotransferase: ilvE.
  Links 2-Oxo-5-methylthiopentanoic acid and Homomethionine. 2-Oxo-5-methylthiopentanoic acid + L-Amino acid <=> Homomethionine + 2-Oxo acid (R08622, EC 2.6.1.-). Catalysed by branched-chain amino acid aminotransferase: ilvE.
  Links 2-Oxo-6-methylthiohexanoic acid and Dihomomethionine. 2-Oxo-6-methylthiohexanoic acid + L-Amino acid <=> Dihomomethionine + 2-Oxo acid (R08626, EC 2.6.1.-). Catalysed by branched-chain amino acid aminotransferase: ilvE.

Modules complete in this genome:
  Citrate cycle, first carbon oxidation, oxaloacetate => 2-oxoglutarate (M00010)
  Pyruvate oxidation, pyruvate => acetyl-CoA (M00307)

Related pathways:
  Citrate cycle (TCA cycle); Arginine biosynthesis; Alanine, aspartate and glutamate metabolism; Glycine, serine and threonine metabolism; Cysteine and methionine metabolism; Valine, leucine and isoleucine biosynthesis; Lysine biosynthesis; Pyruvate metabolism; Propanoate metabolism; Methane metabolism
